One subsystem of AGORA2 Acinetobacter baumannii ABNIH19, a genome-scale metabolic model of Acinetobacter baumannii ABNIH19, version 2.01: 21 reactions and 23 genes.

- FADH2 + Ubiquinone-8 ⇌ FAD + Ubiquinol-8 in the cytosol. succinate dehyrdogenase (EC 1.3.99.1), encoded by (ABNIH19_RS20395 and ABNIH19_RS20390) or ABNIH19_RS20405 or ABNIH19_RS20400. MetaNetX MNXR84240.
- 3-Carboxy-1-hydroxypropyl-ThPP + lipoamide ⇌ S-Succinyldihydrolipoamide + Thiamine diphosphate in the cytosol. 3-Carboxy-1-hydroxypropyl-ThPP:lipoamide (EC 1.2.4.2), encoded by 1094483.3.10_12.peg or 1094483.3.11_11.peg or 1094483.3.9_13.peg. MetaNetX MNXR79613.
- 2-Oxoglutarate + H+ + Thiamine diphosphate → 3-Carboxy-1-hydroxypropyl-ThPP + CO2 in the cytosol. 2-oxoglutarate dehydrogenase (EC 1.2.4.2), encoded by 1094483.3.10_12.peg or 1094483.3.11_11.peg or 1094483.3.9_13.peg. MetaNetX MNXR70375.
- Citrate ⇌ cis-Aconitate + H2O in the cytosol. aconitase (half-reaction A, Citrate hydro-lyase) (EC 4.2.1.3), encoded by ABNIH19_RS26500 or (ABNIH19_RS34350 and ABNIH19_RS26500). MetaNetX MNXR443.
- cis-Aconitate + H2O ⇌ Isocitrate in the cytosol. aconitase (half-reaction B, Isocitrate hydro-lyase) (EC 4.2.1.3), encoded by ABNIH19_RS26500 or (ABNIH19_RS34350 and ABNIH19_RS26500). MetaNetX MNXR30609.
- Isocitrate + NADP+ → 2-Oxoglutarate + CO2 + NADPH in the cytosol. Isocitrate Dehydrogenase (NADP) (EC 1.1.1.42), encoded by 1094483.3.607_7.peg or 1094483.3.609_10.peg or 1094483.3.609_10.peg.
- Isocitrate → glyoxylate + Succinate in the cytosol. Isocitrate lyase (EC 4.1.3.1), encoded by 1094483.3.1185_41.peg. MetaNetX MNXR31733.
- FAD + Succinate → FADH2 + Fumarate in the cytosol. succinate dehydrogenase, no gene assigned.
- Fumarate + Ubiquinol-8 → Ubiquinone-8 + Succinate in the cytosol. fumarate reductase (EC 1.3.99.1), no gene assigned.
- Ubiquinone-8 + Succinate → Fumarate + Ubiquinol-8 in the cytosol. succinate dehydrogenase (irreversible) (EC 1.3.5.2), encoded by 1094483.3.15_33.peg or 1094483.3.16_29.peg. MetaNetX MNXR69008.
- Fumarate + H2O ⇌ L-malate in the cytosol. Fumarase (EC 4.2.1.2), encoded by 1094483.3.2140_36.peg or 1094483.3.321_34.peg. Rhea 12463; KEGG R01082; MetaNetX MNXR99705.
- FAD + L-malate → FADH2 + Oxaloacetate in the cytosol. (S)-Malate:FAD oxidoreductase, irreversible, encoded by ABNIH19_RS31805.
- Acetyl-CoA + H2O + Oxaloacetate → Citrate + CoA + H+ in the cytosol. citrate synthase (EC 2.3.3.1, 2.3.3.16, 2.3.3.3), no gene assigned.
- Citrate + CoA + H+ ⇌ Acetyl-CoA + H2O + Oxaloacetate in the cytosol. Oxaloacetate synthase, reversible (EC 2.3.3.1, 2.3.3.3, 4.1.3.7), encoded by 1094483.3.17.peg. MetaNetX MNXR1298.
- L-malate + NAD+ ⇌ H+ + NADH + Oxaloacetate in the cytosol. Malate Dehydrogenase (EC 1.1.1.299, 1.1.1.37), encoded by 1094483.3.1933_38.peg. Rhea 21435; KEGG R00342; MetaNetX MNXR101439.
- L-malate + Ubiquinone-8 → Oxaloacetate + Ubiquinol-8 in the cytosol. Malate dehydrogenase (ubiquinone 8 as acceptor) (EC 1.1.5.4), encoded by 1094483.3.2333_40.peg. MetaNetX MNXR69427.
- L-malate + Menaquinone 8 → Menaquinol 8 + Oxaloacetate in the cytosol. Malate dehydrogenase (menaquinone 8 as acceptor) (EC 1.1.5.4), encoded by 1094483.3.2333_40.peg. MetaNetX MNXR26688.
- L-malate + NAD+ → CO2 + NADH + Pyruvate in the cytosol. malic enzyme (NAD) (EC 1.1.1.38), encoded by ABNIH19_RS30320. MetaNetX MNXR3470.
- Menaquinone 8 + Succinate → Fumarate + Menaquinol 8 in the cytosol. succinate dehydrogenase (irreversible) (menaquinone8), encoded by 1094483.3.15_33.peg or 1094483.3.16_29.peg.
- ATP + CoA + Succinate ⇌ ADP + phosphate + Succinyl-CoA in the cytosol. succinyl-CoA synthetase (ADP-forming) (EC 6.2.1.5), encoded by 1094483.3.7_20.peg or 1094483.3.8_21.peg. MetaNetX MNXR4958.
- dihydrolipoamide + Succinyl-CoA → S-Succinyldihydrolipoamide + CoA in the cytosol. succinyl-CoA:enzyme N6-(dihydrolipoyl)lysine S-succinyltransferase, irreversible, encoded by 1094483.3.10_12.peg or 1094483.3.11_11.peg or 1094483.3.9_13.peg.

Genes: 1094483.3.10_12.peg, 1094483.3.11_11.peg, 1094483.3.9_13.peg, ABNIH19_RS26500, ABNIH19_RS34350, 1094483.3.2140_36.peg, 1094483.3.321_34.peg, 1094483.3.607_7.peg, 1094483.3.609_10.peg, 1094483.3.1185_41.peg, ABNIH19_RS31805, 1094483.3.1933_38.peg, 1094483.3.2333_40.peg, ABNIH19_RS30320, 1094483.3.17.peg, ABNIH19_RS20395, ABNIH19_RS20390, ABNIH19_RS20405, ABNIH19_RS20400, 1094483.3.15_33.peg, 1094483.3.16_29.peg, 1094483.3.7_20.peg, 1094483.3.8_21.peg

Subsystem: Citric acid cycle